allOutput (diCenzo-GC/Rhizobium_review_article): Phenylalanine, tyrosine and tryptophan biosynthesis
Organism: an organism or community that the file does not name
16 reactions and 22 genes.
The model file names no subsystems; reactions are grouped by the subsystem or pathway that their identifiers have in BiGG, VMH, KEGG or MetaCyc, so a group may be only a fragment of its pathway.

reaction | equation | compartment | EC | gene rule | PMID
rxn01332: DAHP synthetase | H2O + Phosphoenolpyruvate + D-Erythrose4-phosphate → Phosphate + H+ + DAHP | cytosol | 2.5.1.54, 4.1.2.15 | smc00155 | -
rxn02212: 3-dehydroquinate synthase | DAHP → Phosphate + H+ + 5-Dehydroquinate | cytosol | 4.2.3.4 | smc00696 | -
rxn02213: 3-dehydroquinate dehydratase | 5-Dehydroquinate → H2O + 3-Dehydroshikimate | cytosol | 4.2.1.10 | smc01343 | -
rxn01740: Shikimate 5-dehydrogenase | NADP + Shikimate ⇌ NADPH + H+ + 3-Dehydroshikimate | cytosol | 1.1.1.25, 1.1.1.282 | smc02791 | -
rxn01739: Shikimate kinase | ATP + Shikimate ⇌ ADP + 3-phosphoshikimate | cytosol | 2.7.1.71 | smc00695 | -
rxn02476: 3-phosphoshikimate 1-carboxyvinyltransferase | Phosphoenolpyruvate + 3-phosphoshikimate ⇌ Phosphate + H+ + 5-O--1-Carboxyvinyl-3-phosphoshikimate | cytosol | 2.5.1.19 | smc00333 | -
rxn01255: Chorismate synthase | 5-O--1-Carboxyvinyl-3-phosphoshikimate → Phosphate + H+ + Chorismate | cytosol | 4.2.3.5 | smc00007 | -
rxn00726: Anthranilate synthase | NH3 + Chorismate → H2O + Pyruvate + H+ + Anthranilate | cytosol | 4.1.3.27 | smc02725 | -
rxn00791: Anthranilate phosphoribosyltransferase | Anthranilate + PRPP → PPi + N-5-phosphoribosyl-anthranilate | cytosol | 2.4.2.18 | smc00235 | -
rxn02508: Phosphoribosylanthranilate isomerase | N-5-phosphoribosyl-anthranilate ⇌ 1-(2-carboxyphenylamino)-1-deoxyribulose 5-phosphate | cytosol | 5.3.1.24 | smc02767 | -
rxn02507: Indole-3-glycerol phosphate synthase | H+ + 1-(2-carboxyphenylamino)-1-deoxyribulose 5-phosphate → H2O + CO2 + Indoleglycerol phosphate | cytosol | 4.1.1.48 | smc00236 | -
rxn01256: Chorismate pyruvatemutase | Chorismate → Prephenate | cytosol | 5.4.99.5 | smc03858 | -
rxn01000: Prephenate dehydratase | H+ + Prephenate → H2O + CO2 + Phenylpyruvate | cytosol | 4.2.1.51, 4.2.1.91 | smc02899 | -
rxn01269: Prephenate dehydrogenase | NADP + Prephenate → NADPH + CO2 + p-hydroxyphenylpyruvate | cytosol | 1.3.1.13 | smc00711 | -
rxn05036: Prephenate transaminase | 2-Oxoglutarate + Pretyrosine ⇌ L-Glutamate + Prephenate | cytosol | 2.6.1.79 | smc04326 or smc01578 or smc00294 or smc00387 or smc02262 or smb20039 or smc01969 or smc04386 | -
rxn00525: L-argonate oxioreductase | NAD + Pretyrosine → NADH + CO2 + L-Tyrosine | cytosol | 1.3.1.43, 1.3.1.79 | smc00711 | -